Aminosugar metabolism in Escherichia coli KTE38
Subsystem of AGORA2 Escherichia coli KTE38, a genome-scale metabolic model of Escherichia coli KTE38, version 2.01. It holds 20 reactions and 36 genes.

- UDP-glucosamine <=> UDP-galactosamine in the cytosol. UDPglucosamine 4-epimerase, encoded by WG7_RS14975 or WP_001265443.1.
- ATP + D-Glucosamine => ADP + D-Glucosamine 6-phosphate + H+ in the cytosol. Hexokinase (D-Glucosamine:ATP) (EC 2.7.1.1, 2.7.1.8), encoded by WP_001208157.1 or WG7_RS06155.
- D-Glucosamine 6-phosphate + H2O => D-Fructose 6-phosphate + Ammonium in the cytosol. Glucosamine-6-Phosphate Deaminase (EC 3.5.99.6), encoded by WP_001237072.1 or WG7_RS15355.
- D-Fructose 6-phosphate + L-glutamine => D-Glucosamine 6-phosphate + L-glutamate in the cytosol. Glutamine-Fructose-6-Phosphate Transaminase (EC 2.6.1.16), encoded by 1169355.3.4644.peg.
- N-acetyl-D-glucosamine 6-phosphate(2-) <=> N-Acetyl-D-glucosamine 1-phosphate in the cytosol. Phosphoacetylglucosamine Mutase (EC 5.4.2.3), encoded by WP_000816471.1 or WP_000090622.1 or WG7_RS25630.
- N-Acetyl-D-glucosamine 1-phosphate + H+ + UTP => Diphosphate + UDP-N-acetyl-alpha-D-glucosamine(2-) in the cytosol. UDP-N-Acetylglucosamine Diphosphorylase (EC 2.7.7.23), encoded by 1169355.3.4645_5_4.peg.
- UDP-N-acetyl-alpha-D-glucosamine(2-) <=> UDP-N-acetyl-D-mannosamine in the cytosol. UDP-N-acetylglucosamine 2-epimerase (EC 5.1.3.14), encoded by WG7_RS09140 or WP_000735124.1 or WP_032142862.1 or WG7_RS22150 or WG7_RS01585 or WP_000866674.1.
- H2O + 2 NAD+ + UDP-N-acetyl-D-mannosamine => 3 H+ + 2 NADH + UDP-N-acetyl-D-mannosaminouronate in the cytosol. UDP-N-acetyl-D-mannosamine oxidoreductase (EC 1.1.1.336), encoded by WP_000006610.1 or WG7_RS22145.
- H2O + UDP-N-acetyl-alpha-D-glucosamine(2-) <=> N-acetyl-D-mannosamine + H+ + UDP in the cytosol. UDP-N-acetyl-D-glucosamine 2-epimerase (Hydrolysis) (EC 3.2.1.183, 5.1.3.14, 5.1.3.7), encoded by WG7_RS09140 or WP_000735124.1 or WP_032142862.1 or WG7_RS22150 or WP_000866674.1 or WG7_RS01585.
- N-acetyl-D-mannosamine + H2O + Phosphoenolpyruvate => N-acetylneuraminate + phosphate in the cytosol. N-acetylneuraminate synthase (EC 2.5.1.56, 4.1.3.19), encoded by (WG7_RS01575 or WP_000066002.1) or WP_001001003.1.
- N-acetylneuraminate => N-acetyl-D-mannosamine + Pyruvate in the cytosol. N-Acetylneuraminate lyase (EC 4.1.3.3), encoded by (WP_000224706.1 or WG7_RS00285) or (WG7_RS00285 or WP_000224706.1).
- N-acetyl-D-mannosamine + ATP => N-acetyl-D-mannosamine 6-phosphate(2-) + ADP + H+ in the cytosol. N-Acetyl-D-Mannosamine Kinase (EC 2.7.1.60), encoded by WG7_RS00300 or WP_000208999.1.
- N-acetyl-D-mannosamine 6-phosphate(2-) + H2O + Phosphoenolpyruvate => N-Acetylneuraminate 9-phosphate + phosphate in the cytosol. N-Acetylneuraminate 9-Phosphate Pyruvate-Lyase (Pyruvate-Phosphorylating) (EC 2.5.1.57), encoded by WP_001001003.1.
- N-acetyl-D-mannosamine 6-phosphate(2-) <=> N-acetyl-D-glucosamine 6-phosphate(2-) in the cytosol. N-acetylmannosamine 6-phosphate epimerase (EC 5.1.3.9), encoded by WG7_RS00295.
- N-acetyl-D-glucosamine 6-phosphate(2-) + H2O => Acetate + D-Glucosamine 6-phosphate in the cytosol. N-Acetylglucosamine-6-Phosphate Deacetylase (EC 3.5.1.25), encoded by WG7_RS15360 or WP_001361208.1 or WP_000271154.1.
- N-acetyl-D-mannosamine + phosphate <=> N-acetyl-D-mannosamine 6-phosphate(2-) + H2O in the cytosol. N-Acetyl-D-mannosamine 6-phosphate hydrolase, encoded by WP_001298457.1.
- N-acetylneuraminate + CTP => CMP-N-acetyl-beta-neuraminate(2-) + Diphosphate in the cytosol. CMP Sialic Acid Synthase (EC 2.7.7.43), encoded by WG7_RS01580.
- UDP-N-acetyl-alpha-D-glucosamine(2-) <=> UDP-N-acetyl-D-galactosamine(2-) in the cytosol. UDP-N-Acetylglucosamine 4-Epimerase (EC 5.1.3.7), encoded by WG7_RS14975 or (WG7_RS14975 or WP_001265443.1).
- (R)-3-Hydroxytetradecanoyl-[acyl-carrier protein] + UDP-N-acetyl-alpha-D-glucosamine(2-) <=> acyl carrier protein + UDP-3-O-(3-hydroxytetradecanoyl)-N-acetylglucosamine in the cytosol. UDP-N-acetylglucosamine acyltransferase (EC 2.3.1.129), encoded by WG7_RS17795 or WP_000565966.1.
- Phosphoenolpyruvate + UDP-N-acetyl-alpha-D-glucosamine(2-) <=> phosphate + UDP-N-acetyl-3-O-(1-carboxyvinyl)-D-glucosamine in the cytosol. UDP-N-acetylglucosamine 1-carboxyvinyltransferase (EC 2.5.1.7), encoded by WP_000357259.1 or WG7_RS00430.